A KEGG organism pathway
Organism: Enterobacter sp. T2 (Prokaryotes > Bacteria > Enterobacteria > Enterobacter)
Derived from the reference map by orthology, which does not show that the pathway is active here.
Only part of this genome's gene assignments is listed here.

Genes
- ligB (G0034_00435): NAD-dependent DNA ligase LigB [K01972; EC 6.5.1.2]
- ligA (G0034_16655): NAD-dependent DNA ligase LigA [K01972; EC 6.5.1.2]
- polA (G0034_22915): DNA polymerase I [K02335; EC 2.7.7.7]
- uvrD (G0034_22205): DNA helicase II [K03657; EC 5.6.2.4]
- uvrB (G0034_06670): excinuclease ABC subunit B [K03702]
- uvrB (G0034_12025): excinuclease ABC subunit B [K03702]
- uvrC (G0034_14225): excinuclease ABC subunit C [K03703]
- mfd (G0034_08500): transcription-repair coupling factor [K03723; EC 5.6.2.4]

This pathway is Nucleotide excision repair - Enterobacter sp. T2.
KEGG pathway enz03420
Class: Genetic Information Processing > Replication and repair
